Pathway: Protein export - Pseudomonas aeruginosa DK2
KEGG pathway pdk03060
Organism: Pseudomonas aeruginosa DK2 (Prokaryotes > Bacteria > other Gammaproteobacteria > Pseudomonas)
Genes are placed on KEGG's reference pathway by orthology. The organism may not use every step.
Class: Genetic Information Processing > Folding, sorting and degradation

The protein export is the active transport of proteins from the cytoplasm to the exterior of the cell, or to the periplasmic compartment in Gram-negative bacteria. The sec dependent pathway is the general protein export system that transports newly synthesized proteins into or across the cell membrane. The translocation channel is formed from a conserved trimeric membrane protein complex, called the Sec61/SecY complex. The twin-arginine translocation (Tat) pathway is another protein transport system that transports folded proteins in bacteria, archaea, and chloroplasts. Many Tat systems comprise three functionally different membrane proteins, TatA, TatB, and TatC, but TatA and TatE seem to have overlapping functions, with TatA having by far the more important role.

## Genes
- secY (PADK2_03455): preprotein translocase subunit SecY [K03076]
- secE (PADK2_03290): preprotein translocase subunit SecE [K03073]
- secG (PADK2_25205): preprotein translocase subunit SecG [K03075]
- secD (PADK2_05220): preprotein translocase subunit SecD [K03072]
- secF (PADK2_05225): preprotein translocase subunit SecF [K03074]
- yajC (PADK2_05215): preprotein translocase subunit YajC [K03210]
- PADK2_29580: membrane protein insertase [K03217]
- secA (PADK2_22945): preprotein translocase subunit SecA [K03070; EC 7.4.2.8]
- PADK2_27135: preprotein translocase subunit SecB [K03071]
- PADK2_05605: signal recognition particle protein [K03106; EC 3.6.5.4]
- PADK2_01875: signal recognition particle-docking protein FtsY [K03110]
- PADK2_28100: arsenite-activated ATPase (arsA) [K01551; EC 7.3.2.7, 7.3.-.-]
- tatA (PADK2_26835): twin arginine translocase protein [K03116]
- tatB (PADK2_26840): sec-independent translocase [K03117]
- PADK2_26845: twin arginine-targeting protein translocase TatC [K03118]
- PADK2_19125: signal peptidase I [K03100; EC 3.4.21.89]
- PADK2_21850: signal peptidase I [K03100; EC 3.4.21.89]
- PADK2_12225: signal peptidase II [K03101; EC 3.4.23.36]
- lspA (PADK2_24225): lipoprotein signal peptidase [K03101; EC 3.4.23.36]
